Methionine and cysteine metabolism in Mycolicibacterium fortuitum
Subsystem of Mycobacterium_fortuitum_subsp_fortuitum_DSM_46621 (opencobra/cobratoolbox), a genome-scale metabolic model of Mycolicibacterium fortuitum. It holds 21 reactions and 25 genes.

1. Methyltransferase
   H+ + S-Adenosyl-L-homocysteine + 5 Methyltetrahydropteroyltri L glutamate <=> S-Adenosyl-L-methionine + Tetrahydropteroyltri L glutamate  (cytosol)
   Genes: g.25575.CDS.5168

2. adenosylhomocysteinase
   H2O + S-Adenosyl-L-homocysteine <=> Adenosine + L-homocysteine  (cytosol)
   Genes: g.25575.CDS.1045 or (g.25575.CDS.4841 or g.25575.CDS.2896 or g.25575.CDS.4039 or g.25575.CDS.5933)

3. O-Acetyl-L-homoserine acetate-lyase
   O-Acetyl-L-homoserine + Reduced thioredoxin + thiosulfate(2-) <=> H+ + acetate + L-homocysteine + Oxidized thioredoxin + Sulfite  (cytosol)
   Genes: 1214102.3.peg.2331 or 1214102.3.peg.2879

4. cysteine synthase (Thiosulfate)
   Reduced thioredoxin + thiosulfate(2-) + O-Acetyl-L-serine <=> H+ + acetate + Oxidized thioredoxin + Sulfite + L-cysteine  (cytosol)
   Genes: 1214102.3.peg.1311 or 1214102.3.peg.3860 or 1214102.3.peg.3949

5. Cysteine Desulfhydrase, EC 4.4.1.1, 4.4.1.28, 4.4.1.8
   H2O + L-cysteine => Ammonium + pyruvate + Hydrogen sulfide  (cytosol)
   Genes: g.25575.CDS.1465 or g.25575.CDS.5054

6. O-acetylhomoserine (thiol)-lyase, EC 2.5.1.49
   O-Acetyl-L-homoserine + Hydrogen sulfide => H+ + acetate + L-homocysteine  (cytosol)
   Genes: 1214102.3.peg.2331 or 1214102.3.peg.2879

7. cystathionine beta-synthase, EC 4.2.1.22
   L-homocysteine + L-serine => H2O + L-cystathionine  (cytosol)
   Genes: 1214102.3.peg.5046

8. cystathionine g-lyase, EC 4.4.1.1
   H2O + L-cystathionine => Ammonium + 2-Oxobutanoate + L-cysteine  (cytosol)
   Genes: g.25575.CDS.1465 or g.25575.CDS.5054

9. 5-MethyltetrahydrofolateL-homocysteine S-methyltransferase
   L-homocysteine + 5-Methyltetrahydrofolate <=> H+ + 5,6,7,8-Tetrahydrofolate + L-methionine  (cytosol)
   Genes: 1214102.3.peg.382

10. methionine adenosyltransferase, EC 2.5.1.6
   H2O + ATP + L-methionine => phosphate + S-Adenosyl-L-methionine + Diphosphate  (cytosol)
   Genes: g.25575.CDS.1628

11. 5 methyltetrahydropteroyltriglutamate homocysteine S methyltransferase
   5 Methyltetrahydropteroyltri L glutamate + L-homocysteine => Tetrahydropteroyltri L glutamate + L-methionine  (cytosol)
   Genes: 1214102.3.peg.5783

12. cysteine synthase, EC 2.5.1.47, 2.5.1.65
   Hydrogen sulfide + O-Acetyl-L-serine => H+ + acetate + L-cysteine  (cytosol)
   Genes: 1214102.3.peg.1311 or 1214102.3.peg.3860 or 1214102.3.peg.3949

13. O-succinylhomoserine lyase (H2S), irreversible, EC 2.5.1.-, 2.5.1.48
   Hydrogen sulfide + O-Succinyl-L-homoserine => H+ + L-homocysteine + Succinate  (cytosol)
   Genes: g.25575.CDS.2378 or g.25575.CDS.2803

14. sulfite reductase (NADPH2), EC 1.8.1.2
   3 H2O + 3 NADP+ + Hydrogen sulfide <=> 5 H+ + 3 NADPH + Sulfite  (cytosol)
   Genes: unknown gene and g.25575.CDS.5461

15. homoserine O-trans-acetylase, EC 2.3.1.31
   Acetyl-CoA + L-homoserine <=> CoA + O-Acetyl-L-homoserine  (cytosol)
   Genes: 1214102.3.peg.2878

16. homoserine O-succinyltransferase, EC 2.3.1.46
   Succinyl-CoA + L-homoserine => CoA + O-Succinyl-L-homoserine  (cytosol)
   Genes: g.25575.CDS.1815

17. 3-mercaptopyruvate sulfurtransferase, EC 2.8.1.2
   hydrogen cyanide + 3-mercaptopyruvate => H+ + pyruvate + thiocyanate  (cytosol)
   Genes: g.25575.CDS.5781

18. RE3009
   (2R,3S,4R,5R)-5-(6-amino-9H-purin-9-yl)-4-hydroxy-2-({[(sulfonatooxy)phosphinato]oxy}methyl)oxolan-3-yl phosphate + Reduced thioredoxin => 2 H+ + adenosine 3',5'-bismonophosphate(4-) + Oxidized thioredoxin + Sulfite  (cytosol)
   Genes: g.25575.CDS.982 and g.25575.CDS.982

19. S-ribosylhomocysteine cleavage enzyme, EC 4.4.1.21
   S-Ribosyl-L-homocysteine => L-homocysteine + 4,5-dihydroxy-2,3-pentanedione  (cytosol)

20. Serine acetyltransferase (EC 2.3.1.30)
   Acetyl-CoA + L-serine => CoA + O-Acetyl-L-serine  (cytosol)

21. L-serine ammonia-lyase Glycine, serine and threonine metabolism EC:4.3.1.17
   L-serine => Ammonium + pyruvate  (cytosol)
   Genes: g.25575.CDS.4814

Genes: g.25575.CDS.5168, g.25575.CDS.1045, g.25575.CDS.4841, g.25575.CDS.2896, g.25575.CDS.4039, g.25575.CDS.5933, 1214102.3.peg.2331, 1214102.3.peg.2879, g.25575.CDS.1465, g.25575.CDS.5054, 1214102.3.peg.1311, 1214102.3.peg.3860, 1214102.3.peg.3949, 1214102.3.peg.5046, 1214102.3.peg.2878, g.25575.CDS.1815, g.25575.CDS.5781, g.25575.CDS.1628, 1214102.3.peg.382, 1214102.3.peg.5783, g.25575.CDS.982, g.25575.CDS.2378, g.25575.CDS.2803, g.25575.CDS.5461, g.25575.CDS.4814